One subsystem of Lactobacillus plantarum strain CAUH2 (Tjmoutinho/Lactobacillus), a genome-scale metabolic model of Lactiplantibacillus plantarum: 46 reactions and 39 genes.
The model file names no subsystems; reactions are grouped by the subsystem or pathway that their identifiers have in BiGG, VMH, KEGG or MetaCyc, so a group may be only a fragment of its pathway.

reaction | equation | compartment | EC | gene rule | PMID
ATP phosphohydrolase (protein-secreting) | H2O + ATP => ADP + Phosphate + H+ | cytosol | 3.6.1.15, 3.6.1.3, 3.6.1.5 | 1590_._195_._peg_._379 or 1590_._195_._peg_._807 | -
ATP:adenylylsulfate 3'-phosphotransferase | ATP + APS <=> ADP + 3-phosphoadenylylsulfate + H+ | cytosol | 2.7.1.25 | 1590_._195_._peg_._1223 | -
guanosine-3',5'-bis(diphosphate) 3'-diphosphohydrolase | H2O + Guanosine 3',5'-bis(diphosphate) => PPi + GDP | cytosol | 3.1.7.2 | 1590_._195_._peg_._1729 | -
ATP:AMP phosphotransferase | ATP + AMP + H+ <=> 2 ADP | cytosol | 2.7.4.3 | 1590_._195_._peg_._949 | -
2'-Deoxyguanosine 5'-triphosphate:oxydized-thioredoxin 2'-oxidoreductase | GTP + trdrd => H2O + dGTP + trdox | cytosol | 1.17.4.2 | 1590_._195_._peg_._2528 | -
ATP:dGDP phosphotransferase | ATP + dGDP <=> ADP + dGTP | cytosol | 2.7.4.6 | 1590_._195_._peg_._211 | -
ATP:deoxyguanosine 5'-phosphotransferase | ATP + Deoxyguanosine <=> ADP + H+ + dGMP | cytosol | 2.7.1.113 | ((1590_._195_._peg_._1188 or 1590_._195_._peg_._915) and (1590_._195_._peg_._1188 or 1590_._195_._peg_._915)) or (1590_._195_._peg_._1188 or 1590_._195_._peg_._915) | -
ATP:(d)GMP phosphotransferase | ATP + H+ + dGMP <=> ADP + dGDP | cytosol | 2.7.4.12, 2.7.4.8 | 1590_._195_._peg_._1401 or 1590_._195_._peg_._1401 | -
Adenosine ribohydrolase | H2O + Adenosine <=> D-Ribose + Adenine | cytosol | 3.2.2.1, 3.2.2.7, 3.2.2.8 | 1590_._195_._peg_._2234 | -
Xanthosine ribohydrolase | H2O + Xanthosine <=> D-Ribose + XAN | cytosol | 3.2.2.1, 3.2.2.8 | 1590_._195_._peg_._2234 | -
Inosine ribohydrolase | H2O + Inosine <=> D-Ribose + HYXN | cytosol | 3.2.2.1, 3.2.2.2, 3.2.2.8 | 1590_._195_._peg_._2234 | -
Guanosine ribohydrolase | H2O + Guanosine <=> D-Ribose + Guanine | cytosol | 3.2.2.1, 3.2.2.8 | 1590_._195_._peg_._2234 | -
GMP:diphosphate 5-phospho-alpha-D-ribosyltransferase | PRPP + Guanine => PPi + H+ + GMP | cytosol | 2.4.2.22, 2.4.2.7, 2.4.2.8 | 1590_._195_._peg_._474 | -
inosine-5'-phosphate:NADP+ oxidoreductase (aminating) | NADPH + 2 H+ + GMP => NADP + NH3 + IMP | cytosol | 1.6.6.8, 1.7.1.7 | 1590_._195_._peg_._2819 | -
IMP:L-aspartate ligase (GDP-forming) | GTP + L-Aspartate + IMP => Phosphate + GDP + 2 H+ + Adenylosuccinate | cytosol | 6.3.4.4 | 1590_._195_._peg_._2818 | -
N6-(1,2-dicarboxyethyl)AMP AMP-lyase (fumarate-forming) | Adenylosuccinate <=> AMP + Fumarate | cytosol | 4.3.2.2 | 1590_._195_._peg_._2817 or 1590_._195_._peg_._2817 | -
1-(5'-Phosphoribosyl)-5-amino-4-(N-succinocarboxamide)-imidazole AMP-lyase | SAICAR <=> H+ + Fumarate + AICAR | cytosol | 4.3.2.2 | 1590_._195_._peg_._2817 or 1590_._195_._peg_._2817 | -
10-Formyltetrahydrofolate:5'-phosphoribosyl-5-amino-4-imidazolecarboxamide formyltransferase | 10-Formyltetrahydrofolate + AICAR <=> Tetrahydrofolate + FAICAR | cytosol | 2.1.2.3 | 1590_._195_._peg_._2337 and 1590_._195_._peg_._2337 | -
10-Formyltetrahydrofolate:5'-phosphoribosylglycinamide formyltransferase | 10-Formyltetrahydrofolate + GAR <=> H+ + Tetrahydrofolate + N-Formyl-GAR | cytosol | 2.1.2.2 | 1590_._195_._peg_._2338 or 1590_._195_._peg_._2338 | -
5'-Phosphoribosylformylglycinamide:L-glutamine amido-ligase (ADP-forming) | H2O + ATP + L-Glutamine + N-Formyl-GAR => ADP + Phosphate + L-Glutamate + H+ + 5'-Phosphoribosylformylglycinamidine | cytosol | 6.3.5.3 | 1590_._195_._peg_._2341 and 1590_._195_._peg_._2342 and 1590_._195_._peg_._2343 | -
2-(Formamido)-N1-(5-phosphoribosyl)acetamidine cyclo-ligase (ADP-forming) | ATP + 5'-Phosphoribosylformylglycinamidine <=> ADP + Phosphate + H+ + AIR | cytosol | 6.3.3.1 | 1590_._195_._peg_._2339 or 1590_._195_._peg_._2339 | -
IMP 1,2-hydrolase (decyclizing) | H2O + IMP <=> FAICAR | cytosol | 2.1.2.3, 3.5.4.10 | 1590_._195_._peg_._2337 and 1590_._195_._peg_._2337 | -
IMP:NAD+ oxidoreductase | H2O + NAD + IMP <=> NADH + H+ + XMP | cytosol | 1.1.1.205 | 1590_._195_._peg_._2754 | -
ATP:GMP phosphotransferase | ATP + H+ + GMP <=> ADP + GDP | cytosol | 2.7.4.8 | 1590_._195_._peg_._1401 or 1590_._195_._peg_._1401 | -
IMP:diphosphate phospho-D-ribosyltransferase | PRPP + HYXN => PPi + H+ + IMP | cytosol | 2.4.2.8 | 1590_._195_._peg_._474 | -
XMP:pyrophosphate phosphoribosyltransferase | PRPP + XAN => PPi + H+ + XMP | cytosol | 2.4.2.22, 2.4.2.8 | 1590_._195_._peg_._474 or 1590_._195_._peg_._1016 | -
Adenine aminohydrolase | H2O + H+ + Adenine => NH3 + HYXN | cytosol | 3.5.4.2 | 1590_._195_._peg_._2870 | -
AMP:diphosphate phospho-D-ribosyltransferase | PRPP + Adenine => PPi + AMP + H+ | cytosol | 2.4.2.7, 2.4.2.8 | 1590_._195_._peg_._1156 or 1590_._195_._peg_._1799 | -
5-phosphoribosylamine:diphosphate phospho-alpha-D-ribosyltransferase (glutamate-amidating) | H2O + L-Glutamine + PRPP => PPi + L-Glutamate + H+ + 5-Phosphoribosylamine | cytosol | 2.4.2.14 | 1590_._195_._peg_._2340 or 1590_._195_._peg_._1437 | -
5-Phospho-D-ribosylamine:glycine ligase (ADP-forming) | ATP + Glycine + 5-Phosphoribosylamine => ADP + Phosphate + H+ + GAR | cytosol | 6.3.4.13 | 1590_._195_._peg_._2336 | -
ATP:GDP phosphotransferase | ATP + GDP <=> ADP + GTP | cytosol | 2.7.4.6 | 1590_._195_._peg_._211 | -
1-(5-Phosphoribosyl)-5-amino-4-carboxyimidazole:L-aspartate ligase (ADP-forming) | ATP + L-Aspartate + 5'-Phosphoribosyl-4-carboxy-5-aminoimidazole => ADP + Phosphate + H+ + SAICAR | cytosol | 6.3.2.6 | 1590_._195_._peg_._2344 or 1590_._195_._peg_._2339 | -
ATP:IDP phosphotransferase | ATP + IDP <=> ADP + ITP | cytosol | 2.7.4.6 | 1590_._195_._peg_._211 | -
ADPribose ribophosphohydrolase | H2O + ADPribose => AMP + 2 H+ + ribose-5-phosphate | cytosol | 3.6.1.-, 3.6.1.13, 3.6.1.21 | 1590_._195_._peg_._1882 | -
ATP:deoxyadenosine 5'-phosphotransferase | ATP + Deoxyadenosine <=> ADP + H+ + dAMP | cytosol | 2.7.1.76 | (1590_._195_._peg_._1188 or 1590_._195_._peg_._915) and (1590_._195_._peg_._1188 or 1590_._195_._peg_._915) | -
ATP:dAMP phosphotransferase | ATP + H+ + dAMP <=> ADP + dADP | cytosol | 2.7.4.11, 2.7.4.3 | 1590_._195_._peg_._949 | -
ATP:dADP phosphotransferase | ATP + dADP <=> ADP + dATP | cytosol | 2.7.4.6 | 1590_._195_._peg_._211 | -
2'-Deoxyadenosine 5'-diphosphate:oxidized-thioredoxin 2'-oxidoreductase | ADP + trdrd => H2O + dADP + trdox | cytosol | 1.17.4.1 | 1590_._195_._peg_._2300 and 1590_._195_._peg_._608 and 1590_._195_._peg_._609 | -
ATP:GTP 3'-diphosphotransferase | ATP + GTP <=> AMP + 2 H+ + Guanosine 5'-triphosphate,3'-diphosphate | cytosol | 2.7.6.5 | 1590_._195_._peg_._1729 or (1590_._195_._peg_._1920 or 1590_._195_._peg_._255) | -
2',3'-Cyclic AMP 3'-nucleotidohydrolase | H2O + 2',3'-Cyclic AMP => H+ + 3'-AMP | cytosol | 3.1.4.16 | 1590_._195_._peg_._2911 | -
2',3'-Cyclic GMP 3'-nucleotidohydrolase | H2O + 2',3'-Cyclic GMP => H+ + Gp | cytosol | 3.1.4.16 | 1590_._195_._peg_._2911 | -
ATP:adenosine 5'-phosphotransferase | ATP + Adenosine <=> ADP + AMP + H+ | cytosol | 2.7.1.20, 2.7.1.74 | 1590_._195_._peg_._1311 | -
2'-Deoxyguanosine 5'-diphosphate:oxidized-thioredoxin 2'-oxidoreductase | GDP + trdrd => H2O + dGDP + trdox | cytosol | 1.17.4.1 | 1590_._195_._peg_._2300 and 1590_._195_._peg_._608 and 1590_._195_._peg_._609 | -
5-Hydroxyisourate amidohydrolase | H2O + 5-Hydroxyisourate => H+ + 5-Hydroxy-2-oxo-4-ureido-2,5-dihydro-1H-imidazole-5-carboxylate | cytosol | 3.5.2.17 | 1590_._195_._peg_._2324 | -
rxn04457 | 5-Hydroxy-2-oxo-4-ureido-2,5-dihydro-1H-imidazole-5-carboxylate => CO2 + (R)-Allantoin | cytosol | - | - | -
2'-Deoxyadenosine 5'-triphosphate:oxydized-thioredoxin 2'-oxidoreductase | ATP + trdrd => H2O + dATP + trdox | cytosol | 1.17.4.2 | 1590_._195_._peg_._2528 | -

Subsystem: Purine metabolism